# Biosynthesis of vancomycin group antibiotics - Streptomyces sp. ICC4
KEGG pathway stic01055
Organism: Streptomyces sp. ICC4 (Prokaryotes > Bacteria > Actinomycetota > Streptomyces)
Genes are placed on KEGG's reference pathway by orthology. The organism may not use every step.
Only part of this genome's gene assignments is listed here.
Class: Metabolism > Metabolism of terpenoids and polyketides

Reactions:
  dTDP-glucose => dTDP-4-oxo-6-deoxy-D-glucose. dTDP-glucose <=> dTDP-4-oxo-6-deoxy-D-glucose + H2O (R06513, EC 4.2.1.46). Catalysed by dTDP-glucose 4,6-dehydratase: rfbB (DRB89_08865).

Other genes on the map:
  DRB89_15500: thioesterase CepJ [K16434]
